One subsystem of SRR9205875.asm1 (Gibbons-Lab/2021_microbiome_course_data), a genome-scale metabolic model of an organism or community that the file does not name: 3 reactions and 4 genes.
The model file names no subsystems; reactions are grouped by the subsystem or pathway that their identifiers have in BiGG, VMH, KEGG or MetaCyc, so a group may be only a fragment of its pathway.

1. Menaquinol oxidase  71 protons
   2 H+ [cytosol] + Menaquinol 7 [cytosol] + 0.5 O2 [cytosol] → H2O [cytosol] + 2 H+ [extracellular space] + Menaquinone 7 [cytosol]
   Genes: k141_877_29 or (k141_1181_2 and k141_877_29)

2. FMN reductase  NADPH dependent
   FMN C17H19N4O9P + H+ + NADPH → Flavin mononucleotide reduced C17H21N4O9P + NADP+  (cytosol)
   Genes: k141_648_35

3. Nitrate reductase
   2 H+ [cytosol] + Menaquinol 7 [cytosol] + Nitrate [cytosol] → H2O [cytosol] + 2 H+ [extracellular space] + Menaquinone 7 [cytosol] + Nitrite [cytosol]
   Genes: k141_404_47

Genes: k141_877_29, k141_1181_2, k141_648_35, k141_404_47

Subsystem: Membrane bioenergetics